Alcanivorax-pacificus (paromita98/RECONSTRUCTION-OF-GENOME-SCALE-METABOLIC-MODEL): octane oxidation
Organism: Isoalcanivorax pacificus
59 reactions and 15 genes.

1. 2,5-dioxopentanoate:NADP+ 5-oxidoreductase (rxn00196_c0), EC 1.2.1.3, 1.1.1.70
   H2O + NADP + 2,5-Dioxopentanoate <=> 2 H+ + 2-Oxoglutarate + NADPH  (cytosol)
   Genes: NZ_CP004387_1_122227_120842 or NZ_CP004387_1_1313440_1312046 or NZ_CP004387_1_1556292_1557737 or NZ_CP004387_1_1605592_1607118 or NZ_CP004387_1_2084304_2082997 or NZ_CP004387_1_2840648_2839215 or NZ_CP004387_1_773321_771885
   KEGG R00264; MetaNetX MNXR106443

2. Acetaldehyde:NAD+ oxidoreductase (rxn00506_c0), EC 1.2.1.5
   H2O + NAD + Acetaldehyde => 2 H+ + NADH + Acetate  (cytosol)
   Genes: NZ_CP004387_1_122227_120842 or NZ_CP004387_1_1313440_1312046 or NZ_CP004387_1_1556280_1557737 or NZ_CP004387_1_1605592_1607118 or NZ_CP004387_1_2084304_2082997 or NZ_CP004387_1_773321_771885
   KEGG R00710; MetaNetX MNXR95749

3. 3-aminopropanal:NAD+ oxidoreductase (rxn00653_c0), EC 1.2.1.5
   2 H+ + NADH + beta-Alanine <=> H2O + NAD + 3-Aminopropanal  (cytosol)
   Genes: NZ_CP004387_1_122227_120842 or NZ_CP004387_1_1313440_1312046 or NZ_CP004387_1_1556280_1557737 or NZ_CP004387_1_1605592_1607118 or NZ_CP004387_1_2084304_2082997 or NZ_CP004387_1_773321_771885
   KEGG R00904; MetaNetX MNXR95748

4. Butanoate:CoA ligase (AMP-forming) (rxn00873_c0), EC 6.2.1.3
   ATP + CoA + Butyrate => PPi + H+ + AMP + Butyryl-CoA  (cytosol)
   KEGG R01176; MetaNetX MNXR106852

5. Palmitate:CoA ligase (AMP-forming) (rxn00947_c0), EC 6.2.1.3
   ATP + CoA + Palmitate => PPi + H+ + AMP + Palmitoyl-CoA  (cytosol)
   KEGG R01280; MetaNetX MNXR99153

6. D-Glyceraldehyde:NAD+ oxidoreductase (rxn01286_c0), EC 1.2.1.3, 1.1.1.70
   H2O + NAD + D-Glyceraldehyde => 2 H+ + NADH + Glycerate  (cytosol)
   Genes: NZ_CP004387_1_122227_120842 or NZ_CP004387_1_1313440_1312046 or NZ_CP004387_1_1556292_1557737 or NZ_CP004387_1_1605592_1607118 or NZ_CP004387_1_2084304_2082997 or NZ_CP004387_1_773321_771885
   KEGG R01752; MetaNetX MNXR100310

7. 4-Aminobutyraldehyde:NAD+ oxidoreductase (rxn01459_c0), EC 1.2.1.3, 1.1.1.70
   H2O + NADP + 4-Aminobutanal => 2 H+ + NADPH + GABA  (cytosol)
   Genes: NZ_CP004387_1_122227_120842 or NZ_CP004387_1_1313440_1312046 or NZ_CP004387_1_1556292_1557737 or NZ_CP004387_1_1605592_1607118 or NZ_CP004387_1_2084304_2082997 or NZ_CP004387_1_773321_771885
   KEGG R01986; MetaNetX MNXR94991

8. 4-aminobutanal:NAD+ 1-oxidoreductase (rxn01851_c0), EC 1.2.1.3, 1.1.1.70
   H2O + NAD + 4-Aminobutanal => 2 H+ + NADH + GABA  (cytosol)
   Genes: NZ_CP004387_1_122227_120842 or NZ_CP004387_1_1313440_1312046 or NZ_CP004387_1_1556292_1557737 or NZ_CP004387_1_1605592_1607118 or NZ_CP004387_1_2084304_2082997 or NZ_CP004387_1_773321_771885
   KEGG R02549; MetaNetX MNXR95191

9. Indole-3-acetaldehyde:NAD+ oxidoreductase (rxn01937_c0), EC 1.2.1.3, 1.1.1.70
   H2O + NAD + Indoleacetaldehyde <=> 2 H+ + NADH + Indoleacetate  (cytosol)
   Genes: NZ_CP004387_1_122227_120842 or NZ_CP004387_1_1313440_1312046 or NZ_CP004387_1_1556292_1557737 or NZ_CP004387_1_1605592_1607118 or NZ_CP004387_1_2084304_2082997 or NZ_CP004387_1_773321_771885
   KEGG R02678; MetaNetX MNXR95744

10. 2-Propyn-1-al:NAD+ oxidoreductase (rxn02106_c0), EC 1.2.1.3, 1.1.1.70
   H2O + NAD + 2-Propyn-1-al <=> 2 H+ + NADH + Propynoate  (cytosol)
   Genes: NZ_CP004387_1_122227_120842 or NZ_CP004387_1_1313440_1312046 or NZ_CP004387_1_1556292_1557737 or NZ_CP004387_1_1605592_1607118 or NZ_CP004387_1_2084304_2082997 or NZ_CP004387_1_773321_771885
   KEGG R02940; MetaNetX MNXR107839

11. D-Glucuronolactone:NAD+ oxidoreductase (rxn02122_c0), EC 1.2.1.3, 1.1.1.70
   2 H2O + NAD + Glucurone => 3 H+ + NADH + D-Glucarate  (cytosol)
   Genes: NZ_CP004387_1_122227_120842 or NZ_CP004387_1_1313440_1312046 or NZ_CP004387_1_1556292_1557737 or NZ_CP004387_1_1605592_1607118 or NZ_CP004387_1_2084304_2082997 or NZ_CP004387_1_773321_771885
   KEGG R02957; MetaNetX MNXR95753

12. 4-Trimethylammoniobutanal:NAD+ 1-oxidoreductase (rxn02350_c0), EC 1.2.1.47
   H2O + NAD + 4-Trimethylammoniobutanal <=> 2 H+ + NADH + gamma-butyrobetaine  (cytosol)
   Genes: NZ_CP004387_1_122227_120842 or NZ_CP004387_1_1313383_1312028 or NZ_CP004387_1_1556292_1557737 or NZ_CP004387_1_1605592_1607118 or NZ_CP004387_1_2084304_2082997 or NZ_CP004387_1_2840648_2839215 or NZ_CP004387_1_773321_771885
   KEGG R03283; MetaNetX MNXR108074

13. 3,4-Dihydroxyphenylacetaldehyde:NAD+ oxidoreductase (rxn02364_c0), EC 1.2.1.5
   H2O + NAD + Protocatechuatealdehyde <=> 2 H+ + NADH + Homoprotocatechuate  (cytosol)
   Genes: NZ_CP004387_1_122227_120842 or NZ_CP004387_1_1313440_1312046 or NZ_CP004387_1_1556280_1557737 or NZ_CP004387_1_1605592_1607118 or NZ_CP004387_1_2084304_2082997 or NZ_CP004387_1_773321_771885
   KEGG R03300; MetaNetX MNXR94831

14. (S)-Methylmalonate semialdehyde:NAD+ oxidoreductase (rxn02729_c0), EC 1.2.1.3, 1.1.1.70
   H2O + NAD + 3-Oxo-2-methylpropanoate <=> 2 H+ + NADH + Methylmalonate  (cytosol)
   Genes: NZ_CP004387_1_122227_120842 or NZ_CP004387_1_1313440_1312046 or NZ_CP004387_1_1556292_1557737 or NZ_CP004387_1_1605592_1607118 or NZ_CP004387_1_2084304_2082997 or NZ_CP004387_1_773321_771885

15. Imidazole acetaldehyde:NAD+ oxidoreductase (rxn02853_c0), EC 1.2.1.3, 1.1.1.70
   H2O + NAD + Imidazole acetaldehyde <=> 2 H+ + NADH + 4-Imidazoleacetate  (cytosol)
   Genes: NZ_CP004387_1_122227_120842 or NZ_CP004387_1_1313440_1312046 or NZ_CP004387_1_1556292_1557737 or NZ_CP004387_1_1605592_1607118 or NZ_CP004387_1_2084304_2082997 or NZ_CP004387_1_773321_771885
   KEGG R04065; MetaNetX MNXR95745

16. 3alpha,7alpha-Dihydroxy-5beta-cholestan-26-al:NAD+ oxidoreductase (rxn03106_c0), EC 1.2.1.3, 1.1.1.70
   H2O + NAD + 3alpha,7alpha-Dihydroxy-5beta-cholestan-26-al <=> 2 H+ + NADH + 3alpha,7alpha-Dihydroxy-5beta-cholestanate  (cytosol)
   Genes: NZ_CP004387_1_122227_120842 or NZ_CP004387_1_1313440_1312046 or NZ_CP004387_1_1556292_1557737 or NZ_CP004387_1_1605592_1607118 or NZ_CP004387_1_2084304_2082997 or NZ_CP004387_1_773321_771885
   KEGG R04506; MetaNetX MNXR108934

17. 3,4-Dihydroxymandelaldehyde:NAD+ oxidoreductase (rxn03335_c0), EC 1.2.1.5
   H2O + NAD + 3,4-Dihydroxymandelaldehyde <=> 2 H+ + NADH + Dihydroxymandelic acid  (cytosol)
   Genes: NZ_CP004387_1_122227_120842 or NZ_CP004387_1_1313440_1312046 or NZ_CP004387_1_1556280_1557737 or NZ_CP004387_1_1605592_1607118 or NZ_CP004387_1_2084304_2082997 or NZ_CP004387_1_773321_771885
   KEGG R04882; MetaNetX MNXR109188

18. 3-Methoxy-4-hydroxyphenylglycolaldehyde:NAD+ oxidoreductase (rxn03343_c0), EC 1.2.1.5
   H2O + NAD + 3-Methoxy-4-hydroxyphenylglycolaldehyde <=> 2 H+ + NADH + Vanillylmandelic acid  (cytosol)
   Genes: NZ_CP004387_1_122227_120842 or NZ_CP004387_1_1313440_1312046 or NZ_CP004387_1_1556280_1557737 or NZ_CP004387_1_1605592_1607118 or NZ_CP004387_1_2084304_2082997 or NZ_CP004387_1_773321_771885
   KEGG R04891; MetaNetX MNXR109196

19. 5-Hydroxyindoleacetaldehyde:NAD+ oxidoreductase (rxn03354_c0), EC 1.2.1.3, 1.1.1.70
   H2O + NAD + 5-Hydroxyindoleacetaldehyde <=> 2 H+ + NADH + 5-Hydroxyindoleacetate  (cytosol)
   Genes: NZ_CP004387_1_122227_120842 or NZ_CP004387_1_1313440_1312046 or NZ_CP004387_1_1556292_1557737 or NZ_CP004387_1_1605592_1607118 or NZ_CP004387_1_2084304_2082997 or NZ_CP004387_1_773321_771885
   KEGG R04903; MetaNetX MNXR109205

20. N4-Acetylaminobutanal:NAD+ oxidoreductase (rxn03423_c0), EC 1.2.1.3, 1.1.1.70
   H2O + NAD + N4-Acetylaminobutanal <=> 2 H+ + NADH + 4-Acetamidobutanoate  (cytosol)
   Genes: NZ_CP004387_1_122227_120842 or NZ_CP004387_1_1313440_1312046 or NZ_CP004387_1_1556292_1557737 or NZ_CP004387_1_1605592_1607118 or NZ_CP004387_1_2084304_2082997 or NZ_CP004387_1_773321_771885
   KEGG R05050; MetaNetX MNXR101805

21. Chloroacetaldehyde:NAD+ oxidoreductase (rxn03598_c0), EC 1.2.1.3, 1.1.1.70
   H2O + NAD + 2-Chloroethanal <=> 2 H+ + NADH + Chloroacetic acid  (cytosol)
   Genes: NZ_CP004387_1_122227_120842 or NZ_CP004387_1_1313440_1312046 or NZ_CP004387_1_1556292_1557737 or NZ_CP004387_1_1605592_1607118 or NZ_CP004387_1_2084304_2082997 or NZ_CP004387_1_773321_771885
   KEGG R05286; MetaNetX MNXR109457

22. Aldehyde:NAD+ oxidoreductase (rxn04234_c0), EC 1.2.1.3, 1.1.1.70
   H2O + NAD + Perillaldehyde <=> 2 H+ + NADH + Perillic acid  (cytosol)
   Genes: NZ_CP004387_1_122227_120842 or NZ_CP004387_1_1313440_1312046 or NZ_CP004387_1_1556292_1557737 or NZ_CP004387_1_1605592_1607118 or NZ_CP004387_1_2084304_2082997 or NZ_CP004387_1_773321_771885
   KEGG R06366; MetaNetX MNXR110183

23. Arachidonic acid:oxygen 1-oxidoreductase (rxn04847_c0), EC 1.14.15.3
   H+ + O2 + NADPH + Arachidonate => H2O + NADP + 20-HETE  (cytosol)
   Genes: NZ_CP004387_1_1502844_1503926 or NZ_CP004387_1_24911_25942 or NZ_CP004387_1_2567185_2568309 or NZ_CP004387_1_48526_49551
   KEGG R07041; MetaNetX MNXR110751

24. FACOAL140(ISO) (rxn05247_c0), EC 6.2.1.3
   ATP + CoA + fa1 => PPi + AMP + fa1coa  (cytosol)

25. FACOAL150(anteiso) (rxn05248_c0), EC 6.2.1.3
   ATP + CoA + fa4 => PPi + AMP + fa4coa  (cytosol)

26. FACOAL150(ISO) (rxn05249_c0), EC 6.2.1.3
   ATP + CoA + fa3 => PPi + AMP + fa3coa  (cytosol)

27. FACOAL160(ISO) (rxn05250_c0), EC 6.2.1.3
   ATP + CoA + fa6 => PPi + AMP + fa6coa  (cytosol)

28. FACOAL170(anteiso) (rxn05251_c0), EC 6.2.1.3
   ATP + CoA + fa12 => PPi + AMP + fa12coa  (cytosol)

29. FACOAL170(ISO) (rxn05252_c0), EC 6.2.1.3
   ATP + CoA + fa11 => PPi + AMP + fa11coa  (cytosol)

30. acyl-coenzyme A ligase (rxn05736_c0), EC 6.2.1.3
   ATP + CoA + Myristic acid => PPi + H+ + AMP + Myristoyl-CoA  (cytosol)

31. Rubredoxin:NAD+ oxidoreductase (rxn06071_c0), EC 1.18.1.1, 1.6.7.2
   H+ + NAD + 2 Reduced rubredoxin <=> NADH + 2 Oxidized rubredoxin  (cytosol)
   Genes: NZ_CP004387_1_2558552_2559778 or NZ_CP004387_1_3954220_3953087

32. Octane,reduced-rubredoxin:oxygen 1-oxidoreductase (rxn06268_c0), EC 1.14.15.3
   2 H+ + O2 + 2 Reduced rubredoxin + Octane => H2O + 2 Oxidized rubredoxin + 1-Octanol  (cytosol)
   Genes: NZ_CP004387_1_1502844_1503926 or NZ_CP004387_1_24911_25942 or NZ_CP004387_1_2567185_2568309 or NZ_CP004387_1_48526_49551

33. fatty-acid-CoA ligase (decanoate transport via vectoral Co-A coupling) (rxn08448_c0), EC 6.2.1.3
   ATP [cytosol] + CoA [cytosol] + H+ [extracellular space] + Decanoate [extracellular space] => PPi [cytosol] + 2 H+ [cytosol] + AMP [cytosol] + Decanoyl-CoA [cytosol]

34. fatty-acid-CoA ligase (dodecanoate transport via vectoral Co-A coupling) (rxn08449_c0), EC 6.2.1.3
   ATP [cytosol] + CoA [cytosol] + H+ [extracellular space] + ddca [extracellular space] => PPi [cytosol] + 2 H+ [cytosol] + AMP [cytosol] + Lauroyl-CoA [cytosol]

35. fatty-acid-CoA ligase (tetradecanoate transport via vectoral Co-A coupling) (rxn08450_c0), EC 6.2.1.3
   ATP [cytosol] + CoA [cytosol] + H+ [extracellular space] + Myristic acid [extracellular space] => PPi [cytosol] + 2 H+ [cytosol] + AMP [cytosol] + Myristoyl-CoA [cytosol]

36. fatty-acid-CoA ligase (tetradecenoate transport via vectoral Co-A coupling) (rxn08451_c0), EC 6.2.1.3
   ATP [cytosol] + CoA [cytosol] + H+ [extracellular space] + tetradecenoate [extracellular space] => PPi [cytosol] + H+ [cytosol] + AMP [cytosol] + Tetradecenoyl-CoA [cytosol]

37. fatty-acid-CoA ligase (hexadecanoate transport via vectoral Co-A coupling) (rxn08452_c0), EC 6.2.1.3
   ATP [cytosol] + CoA [cytosol] + H+ [extracellular space] + Palmitate [extracellular space] => PPi [cytosol] + 2 H+ [cytosol] + AMP [cytosol] + Palmitoyl-CoA [cytosol]

38. fatty-acid-CoA ligase (hexadecenoate transport via vectoral Co-A coupling) (rxn08453_c0), EC 6.2.1.3
   ATP [cytosol] + CoA [cytosol] + H+ [extracellular space] + hexadecenoate [extracellular space] => PPi [cytosol] + H+ [cytosol] + AMP [cytosol] + Hexadecenoyl-CoA [cytosol]

39. fatty-acid-CoA ligase (octadecanoate transport via vectoral Co-A coupling) (rxn08454_c0), EC 6.2.1.3
   ATP [cytosol] + CoA [cytosol] + H+ [extracellular space] + ocdca [extracellular space] => PPi [cytosol] + 2 H+ [cytosol] + AMP [cytosol] + strcoa [cytosol]

40. fatty-acid-CoA ligase (octadecenoate transport via vectoral Co-A coupling) (rxn08455_c0), EC 6.2.1.3
   ATP [cytosol] + CoA [cytosol] + H+ [extracellular space] + octadecenoate [extracellular space] => PPi [cytosol] + H+ [cytosol] + AMP [cytosol] + Octadecenoyl-CoA [cytosol]

41. fatty-acid-CoA ligase (hexanoate transport via vectoral Co-A coupling) (rxn08456_c0), EC 6.2.1.3
   ATP [cytosol] + CoA [cytosol] + H+ [extracellular space] + Hexanoate [extracellular space] => PPi [cytosol] + 2 H+ [cytosol] + AMP [cytosol] + Hexanoyl-CoA [cytosol]

42. fatty-acid-CoA ligase (octanoate transport via vectoral Co-A coupling) (rxn08457_c0), EC 6.2.1.3
   ATP [cytosol] + CoA [cytosol] + H+ [extracellular space] + octanoate [extracellular space] => PPi [cytosol] + 2 H+ [cytosol] + AMP [cytosol] + Octanoyl-CoA [cytosol]

43. fatty-acid--CoA ligase (octadecynoate) (rxn09447_c0), EC 6.2.1.3
   ATP + CoA + octadecynoate => PPi + AMP + Octadecynoyl-CoA  (cytosol)

44. acyl-coenzyme A ligase (rxn09449_c0), EC 6.2.1.3
   ATP + CoA + ocdca => PPi + H+ + AMP + strcoa  (cytosol)
   MetaNetX MNXR99164

45. acyl-coenzyme A ligase (rxn09452_c0), EC 6.2.1.3
   ATP + CoA + ddca => PPi + H+ + AMP + Lauroyl-CoA  (cytosol)
   MetaNetX MNXR120051

46. fatty-acid--CoA ligase (decanoate), peroxisomal (rxn09453_c0), EC 6.2.1.3
   ATP + CoA + Decanoate => PPi + H+ + AMP + Decanoyl-CoA  (cytosol)
   MetaNetX MNXR118203

47. 1-octanal dehydrogenase (NAD+) (rxn09975_c0), EC 1.2.1.3, 1.1.1.70
   H2O + NAD + octanal <=> 2 H+ + NADH + octanoate  (cytosol)
   Genes: NZ_CP004387_1_122227_120842 or NZ_CP004387_1_1313440_1312046 or NZ_CP004387_1_1556292_1557737 or NZ_CP004387_1_1605592_1607118 or NZ_CP004387_1_2084304_2082997 or NZ_CP004387_1_773321_771885
   MetaNetX MNXR95760

48. octanoyl-CoA ligase (rxn09444_c0), EC 6.2.1.3
   ATP + CoA + octanoate => PPi + H+ + AMP + Octanoyl-CoA  (cytosol)
   MetaNetX MNXR99205

49. fatty aldehyde dehydrogenase (rxn19124_c0), EC 1.2.1.3, 1.1.1.70
   H2O + NAD + 1-Octanal <=> 2 H+ + NADH + octanoate  (cytosol)
   Genes: NZ_CP004387_1_122227_120842 or NZ_CP004387_1_1313440_1312046 or NZ_CP004387_1_1556292_1557737 or NZ_CP004387_1_1605592_1607118 or NZ_CP004387_1_2084304_2082997 or NZ_CP004387_1_773321_771885

50. fatty-acid--CoA ligase (Iso-C16:1) (rxn10019_c0), EC 6.2.1.3
   ATP + CoA + Fatty acid (Iso-C16:1) <=> PPi + H+ + AMP + Iso-C16:1 CoA  (cytosol)

51. fatty-acid--CoA ligase (anteiso-C17:1) (rxn10020_c0), EC 6.2.1.3
   ATP + CoA + Fatty acid (Anteiso-C17:1) <=> PPi + H+ + AMP + Anteiso-C17:1 CoA  (cytosol)

52. fatty-acid--CoA ligase (Iso-C17:1) (rxn10021_c0), EC 6.2.1.3
   ATP + CoA + Fatty acid (Iso-C17:1) <=> PPi + H+ + AMP + Iso-C17:1 CoA  (cytosol)

53. fatty-acid--CoA ligase (Iso-C14:0) (rxn10404_c0), EC 6.2.1.3
   ATP + CoA + fa1 => PPi + AMP + Iso-C14:0 CoA  (cytosol)

54. fatty-acid--CoA ligase (anteiso-C15:0) (rxn10405_c0), EC 6.2.1.3
   ATP + CoA + fa4 => PPi + AMP + Anteiso-C15:0 CoA  (cytosol)

55. fatty-acid--CoA ligase (Iso-C15:0) (rxn10406_c0), EC 6.2.1.3
   ATP + CoA + fa3 => PPi + AMP + Iso-C15:0 CoA  (cytosol)

56. fatty-acid--CoA ligase (Iso-C16:0) (rxn10407_c0), EC 6.2.1.3
   ATP + CoA + fa6 => PPi + AMP + Iso-C16:0 CoA  (cytosol)

57. fatty-acid--CoA ligase (Iso-C17:0) (rxn10409_c0), EC 6.2.1.3
   ATP + CoA + fa11 => PPi + AMP + Iso-C17:0 CoA  (cytosol)

58. acyl coa transferase (c18:1(c9)) (rxn12282_c0), EC 6.2.1.3
   ATP + CoA + Oleate => PPi + H+ + AMP + cis-octadec-9-enoyl-coa  (cytosol)
   MetaNetX MNXR122919

59. 3-Butyn-1-al:NAD+ oxidoreductase (rxn33160_c0), EC 1.2.1.3, 1.1.1.70
   H2O + NAD + 3-Butyn-1-al <=> 2 H+ + NADH + 3-Butynoate  (cytosol)
   Genes: NZ_CP004387_1_122227_120842 or NZ_CP004387_1_1313440_1312046 or NZ_CP004387_1_1556292_1557737 or NZ_CP004387_1_1605592_1607118 or NZ_CP004387_1_2084304_2082997 or NZ_CP004387_1_773321_771885